Pathway: Nitrogen cycle - Dyadobacter chenwenxiniae
KEGG pathway dcn01310
Organism: Dyadobacter chenwenxiniae (Prokaryotes > Bacteria > Bacteroidota > Dyadobacter)
Projected from a reference pathway through KEGG orthologs, so not all of it need apply to this organism.
Class: Pathway map

This map is essentially the same as map00910 Nitrogen metabolism, but an emphasis here is how chemical compounds are transformed as a biogeochemical cycle and how different microorganisms are involved in specific transformation processes represented by KEGG module M numbers. They include: nitrogen fixation of converting atmospheric nitrogen to ammonia by diazotrophs, such as Rhizobium and Klebsiella, nitrification or oxidation of ammonia to nitrite and nitrate by denitrifying bacteria, such as Nitrosospira, denitrification or reduction of nitrate ultimately to molecular nitrogen by denitrifying bacteria, such as Pseudomonas, dissimilatory nitrate reduction from nitrate to ammonia by many bacteria including Enterobacteria, and annamox or anaerobic ammonium oxidation for conversion of nitrite and ammonium ion directly to molecular nitrogen by certain Planctomycetota. In the nitrogen cycle, eukaryotes are involved only in the energy-consuming assimilatory nitrate reduction. More details of organism groups responsible for each transformation step can be viewed from Taxonomy mapping.

Assimilatory nitrate reduction, nitrate => ammonia (module M00531, partly present)
1) Nitrate => Nitrite. Nitrite + H2O + 2 Oxidized ferredoxin <=> Nitrate + 2 Reduced ferredoxin (R00791, EC 1.7.7.2). Catalysed by ferredoxin-nitrate reductase: MUK70_09555.
2) Nitrite => Ammonia. Ammonia + 3 NAD+ + 2 H2O <=> Nitrite + 3 NADH + 3 H+ (R00787, EC 1.7.1.15). Catalysed by nitrite reductase (NADH) large subunit: nirB (MUK70_09535); nitrite reductase (NADH) small subunit: nirD (MUK70_09530).
